One subsystem of SRR9205724.asm1 (Gibbons-Lab/2021_microbiome_course_data), a genome-scale metabolic model of an organism or community that the file does not name: 8 reactions and 4 genes.
The model file names no subsystems; reactions are grouped by the subsystem or pathway that their identifiers have in BiGG, VMH, KEGG or MetaCyc, so a group may be only a fragment of its pathway.

- 2-C-methyl-D-erythritol 2,4-cyclodiphosphate + 2 Reduced ferredoxin => 2 Oxidized ferredoxin + H2O + Hmbpp c in the cytosol. HMEDS, encoded by k141_22_2.
- 2 H+ + Hmbpp c + Nicotinamide adenine dinucleotide - reduced => H2O + Isopentenyl diphosphate + Nicotinamide adenine dinucleotide in the cytosol. HMEDR, encoded by k141_130_228.
- Farnesyl diphosphate + 7 Isopentenyl diphosphate => (E,E,E,E,E,E,E,Z,Z) Decaprenyl diphosphate + 7 Diphosphate in the cytosol. DCPDPS, no gene assigned.
- (E,E,E,E,E,E,E,Z,Z) Decaprenyl diphosphate + Isopentenyl diphosphate + H+ => Diphosphate + Undecaprenyl diphosphate in the cytosol. UDPDPS2, encoded by k141_108_26.
- Farnesyl diphosphate + 7 Isopentenyl diphosphate => All trans Decaprenyl diphosphate + 7 Diphosphate in the cytosol. Decaprenyl synthase (EC 2.5.1.91), encoded by k141_108_26 or k141_36_6.
- All trans Decaprenyl diphosphate + Isopentenyl diphosphate + H+ => Diphosphate + Undecaprenyl diphosphate in the cytosol. Undecaprenyl-diphosphate synthase, encoded by k141_108_26.
- Geranylgeranyl diphosphate + 7 Isopentenyl diphosphate + H+ => 7 Diphosphate + Undecaprenyl diphosphate in the cytosol. IPDPUDCT, encoded by k141_108_26.
- 2-C-methyl-D-erythritol 2,4-cyclodiphosphate + H+ => 1-hydroxy-2-methyl-2-(E)-butenyl 4-diphosphate + H2O in the cytosol. 2C-methyl-D-erythritol 2,4 cyclodiphosphate dehydratase, encoded by k141_22_2.

Subsystem: Polyprenyl Metabolism